# Nitrogen metabolism - Ralstonia pseudosolanacearum FQY_4
KEGG pathway rse00910
Organism: Ralstonia pseudosolanacearum FQY_4 (Prokaryotes > Bacteria > Betaproteobacteria > Ralstonia)
Derived from the reference map by orthology, which does not show that the pathway is active here.
Class: Metabolism > Energy metabolism

The biological process of the nitrogen cycle is a complex interplay among different microorganisms catalyzing different reactions, where nitrogen is found in various oxidation states ranging from +5 in nitrate to -3 in ammonia. The core nitrogen cycle involves four reduction pathways and two oxidation pathways. Nitrogen fixation is the process of reducing atmospheric molecular nitrogen to ammonia, a biologically useful reduced form incorporated into amino acids and other vital compounds. The ability of fixing atmospheric nitrogen by the nitrogenase enzyme complex is present in restricted prokaryotes (diazotrophs). The other reduction pathways are assimilatory nitrate reduction and dissimilatory nitrate reduction both for conversion to ammonia, and denitrification. Denitrification is a respiration in which nitrate or nitrite is reduced as a terminal electron acceptor under low oxygen or anoxic conditions, producing gaseous nitrogen compounds (N2, NO and N2O) to the atmosphere. The two oxidation pathways are nitrification and anaerobic ammonium oxidation (anammox). Nitrification is the oxidation of ammonia (NH3) with oxygen into nitrite followed by the oxidation of nitrite into nitrate. The first step is performed by ammonia-oxidizing microorganisms (e.g., Nitrosomonas and Nitrosococcus) and the second step by nitrite-oxidizing microorganisms (e.g., Nitrobacter). Anammox is a biochemical process of oxidizing ammonium (NH4+) into dinitrogen gas (N2) using nitrite as an electron acceptor. It occurs in the anammoxosome, a membrane bound compartment inside the cytoplasm, of anammox bacteria (e.g., Planctomycetes).

## Dissimilatory nitrate reduction, nitrate => ammonia (module M00530, complete in this genome)
1. Nitrate => Nitrite. Nitrite + Acceptor + H2O <=> Nitrate + Reduced acceptor (R00798, EC 1.7.99.-). Catalysed by nitrate reductase / nitrite oxidoreductase, alpha subunit: F504_4229; nitrate reductase / nitrite oxidoreductase, beta subunit: F504_4228; assimilatory nitrate reductase catalytic subunit: F504_4715; nitrate reductase gamma subunit: F504_4226. Alternatively: Nitrate + Hydroquinone <=> Nitrite + Quinone + H2O (R09497, EC 1.7.5.1). Catalysed by nitrate reductase / nitrite oxidoreductase, alpha subunit: F504_4229; nitrate reductase / nitrite oxidoreductase, beta subunit: F504_4228; nitrate reductase gamma subunit: F504_4226.
2. Nitrite => Ammonia. Ammonia + 3 NAD+ + 2 H2O <=> Nitrite + 3 NADH + 3 H+ (R00787, EC 1.7.1.15, 1.7.1.4). Catalysed by nitrite reductase (NADH) large subunit: F504_4718; nitrite reductase (NADH) small subunit: F504_4717; nitrite reductase [NAD(P)H] large subunit: F504_4716.

## Denitrification, nitrate => nitrogen (module M00529, partly present)
1. Nitrate <=> Nitrite. Reaction R00798 (F504_4229, F504_4228, F504_4715, F504_4226), as in step 1 of module M00530.
2. Nitrite => Nitric oxide. Nitric oxide + H2O + Ferricytochrome c <=> Nitrite + Ferrocytochrome c + H+ (R00783, EC 1.7.2.1). Catalysed by nitrite reductase (NO-forming): F504_4973. Alternatively: Nitric oxide + H2O + Oxidized azurin <=> Nitrite + Reduced azurin + H+ (R00785, EC 1.7.2.1). Catalysed by nitrite reductase (NO-forming): F504_4973.
3. Nitric oxide => Nitrous oxide. 2 Nitric oxide + 2 Ferrocytochrome c + 2 H+ <=> Nitrous oxide + 2 Ferricytochrome c + H2O (R00294, EC 1.7.2.5). Catalysed by nitric oxide reductase subunit B: F504_4975.
4. Nitrous oxide => Nitrogen. Nitrogen + 2 Ferricytochrome c + H2O <=> Nitrous oxide + 2 Ferrocytochrome c + 2 H+ (R02804, EC 1.7.2.4). Catalysed by nitrous-oxide reductase: F504_4824.

## Further reactions
* Nitrite => Ammonia. Ammonia + 3 NADP+ + 2 H2O <=> Nitrite + 3 NADPH + 3 H+ (R00789, EC 1.7.1.4). Catalysed by nitrite reductase [NAD(P)H] large subunit: F504_4716.
* Ammonia => L-Glutamine. ATP + L-Glutamate + Ammonia <=> ADP + Orthophosphate + L-Glutamine (R00253, EC 6.3.1.2). Catalysed by glutamine synthetase: F504_4331.
* L-Glutamate <=> Ammonia. L-Glutamate + NAD+ + H2O <=> 2-Oxoglutarate + Ammonia + NADH + H+ (R00243, EC 1.4.1.3). Catalysed by glutamate dehydrogenase (NAD(P)+): F504_508.
* L-Glutamate <=> Ammonia. L-Glutamate + NADP+ + H2O <=> 2-Oxoglutarate + Ammonia + NADPH + H+ (R00248, EC 1.4.1.13, 1.4.1.3). Catalysed by glutamate dehydrogenase (NAD(P)+): F504_508; glutamate synthase (NADPH) large chain: F504_2932; glutamate synthase (NADPH) small chain: F504_2931.
* L-Glutamine => L-Glutamate. 2 L-Glutamate + NADP+ <=> L-Glutamine + 2-Oxoglutarate + NADPH + H+ (R00114, EC 1.4.1.13). Catalysed by glutamate synthase (NADPH) large chain: F504_2932; glutamate synthase (NADPH) small chain: F504_2931.
* CO2 => HCO3-. HCO3- + H+ <=> CO2 + H2O (R10092, EC 4.2.1.1). Catalysed by carbonic anhydrase: F504_295, F504_3563, F504_4311.
* HCO3- + Cyanate => Carbamate. Cyanate + H+ + HCO3- <=> CO2 + Carbamate (R03546, EC 4.2.1.104). Catalysed by cyanate lyase: F504_5105.
* 2-Nitropropane => Nitrite. Ethylnitronate + Oxygen + Reduced FMN <=> Acetaldehyde + Nitrite + FMN + H2O (R00025, EC 1.13.12.16). Catalysed by nitronate monooxygenase: F504_272, F504_121, F504_3749, F504_3758.
* Nitrile => Ammonia. Nitrile + 2 H2O <=> Carboxylate + Ammonia (R00540, EC 3.5.5.1). Catalysed by nitrilase: F504_1566.

## Other genes on the map
* F504_4719: Nitrate/nitrite transporter [K02575]
* F504_4231: Nitrate/nitrite transporter [K02575]
* F504_4232: Nitrate/nitrite transporter [K02575]
* F504_402: Nitrate ABC transporter, nitrate-binding protein [K15576]
* F504_401: Nitrate ABC transporter, permease protein [K15577]
* F504_400: Nitrate ABC transporter, ATP-binding protein [K15578; EC 7.3.2.4]

## Modules complete in this genome
* Dissimilatory nitrate reduction, nitrate => ammonia (M00530)
